A KEGG organism pathway
Organism: Actinoplanes sp. NBRC 14428 (Prokaryotes > Bacteria > Actinomycetota > Actinoplanes)
Projected from a reference pathway through KEGG orthologs, so not all of it need apply to this organism.

Reactions
Trinitrotoluene => 4-Hydroxylamino-2,6-dinitrotoluene. Trinitrotoluene + 2 NADPH + 2 H+ <=> 4-Hydroxylamino-2,6-dinitrotoluene + 2 NADP+ + H2O (R08014, EC 1.-.-.-). Catalysed by N-ethylmaleimide reductase: Asp14428_75130, Asp14428_78960.
Trinitrotoluene => 4-Hydroxylamino-2,6-dinitrotoluene. Trinitrotoluene + 2 NADH + 2 H+ <=> 4-Hydroxylamino-2,6-dinitrotoluene + 2 NAD+ + H2O (R08017, EC 1.-.-.-). Catalysed by N-ethylmaleimide reductase: Asp14428_75130, Asp14428_78960.
Trinitrotoluene => 2-Hydroxylamino-4,6-dinitrotoluene. Trinitrotoluene + 2 NADH + 2 H+ <=> 2-Hydroxylamino-4,6-dinitrotoluene + 2 NAD+ + H2O (R08042, EC 1.-.-.-). Catalysed by N-ethylmaleimide reductase: Asp14428_75130, Asp14428_78960.

This pathway is Nitrotoluene degradation - Actinoplanes sp. NBRC 14428.
KEGG pathway actr00633
Class: Metabolism > Xenobiotics biodegradation and metabolism
